Pathway: Fatty acid degradation - Roseateles sp. MS654
KEGG pathway roj00071
Organism: Roseateles sp. MS654 (Prokaryotes > Bacteria > Betaproteobacteria > Roseateles)
Derived from the reference map by orthology, which does not show that the pathway is active here.
Only part of this genome's gene assignments is listed here.
Class: Metabolism > Lipid metabolism

[Reactions]
  3-Oxopalmitoyl-CoA <=> Tetradecanoyl-CoA + Acetyl-CoA. Tetradecanoyl-CoA + Acetyl-CoA <=> CoA + 3-Oxopalmitoyl-CoA (R03991, EC 2.3.1.16). Catalysed by acetyl-CoA acyltransferase: ACO228_10845.
  3-Oxotetradecanoyl-CoA <=> Lauroyl-CoA + Acetyl-CoA. Lauroyl-CoA + Acetyl-CoA <=> CoA + 3-Oxotetradecanoyl-CoA (R03858, EC 2.3.1.16). Catalysed by acetyl-CoA acyltransferase: ACO228_10845.
  3-Oxododecanoyl-CoA <=> Decanoyl-CoA + Acetyl-CoA. Decanoyl-CoA + Acetyl-CoA <=> CoA + 3-Oxododecanoyl-CoA (R04742, EC 2.3.1.16). Catalysed by acetyl-CoA acyltransferase: ACO228_10845.
  3-Oxodecanoyl-CoA <=> Octanoyl-CoA + Acetyl-CoA. Octanoyl-CoA + Acetyl-CoA <=> CoA + 3-Oxodecanoyl-CoA (R03778, EC 2.3.1.16). Catalysed by acetyl-CoA acyltransferase: ACO228_10845.
  3-Oxooctanoyl-CoA <=> Hexanoyl-CoA + Acetyl-CoA. Hexanoyl-CoA + Acetyl-CoA <=> CoA + 3-Oxooctanoyl-CoA (R04747, EC 2.3.1.16). Catalysed by acetyl-CoA acyltransferase: ACO228_10845.
  3-Oxohexanoyl-CoA <=> Butanoyl-CoA + Acetyl-CoA. Acetyl-CoA + Butanoyl-CoA <=> CoA + 3-Oxohexanoyl-CoA (R01177, EC 2.3.1.16). Catalysed by acetyl-CoA acyltransferase: ACO228_10845.
  Acetoacetyl-CoA <=> Acetyl-CoA. 2 Acetyl-CoA <=> CoA + Acetoacetyl-CoA (R00238, EC 2.3.1.16). Catalysed by acetyl-CoA acyltransferase: ACO228_10845.
  Hexadecanoic acid <=> Palmitoyl-CoA. ATP + Hexadecanoic acid + CoA <=> AMP + Palmitoyl-CoA + Diphosphate (R01280, EC 6.2.1.3). Catalysed by long-chain-fatty-acid---CoA ligase: ACO228_17600.
  Aldehyde <=> Fatty acid. Aldehyde + NAD+ + H2O <=> Fatty acid + NADH + H+ (R00631, EC 1.2.1.3). Catalysed by aldehyde dehydrogenase (NAD+): ACO228_24565.

[Modules complete in this genome]
  beta-Oxidation, acyl-CoA synthesis (M00086)
  beta-Oxidation (M00087)
